# Oxidative phosphorylation - Alteromonas mediterranea UM7
KEGG pathway amai00190
Organism: Alteromonas mediterranea UM7 (Prokaryotes > Bacteria > other Gammaproteobacteria > Alteromonas)
Derived from the reference map by orthology, which does not show that the pathway is active here.
Class: Metabolism > Energy metabolism

Reactions
- Succinate + Quinone => Fumarate + Hydroquinone. Quinone + Succinate <=> Hydroquinone + Fumarate (R02164, EC 1.3.5.1). Catalysed by succinate dehydrogenase flavoprotein subunit: sdhA (I635_10285); succinate dehydrogenase iron-sulfur subunit: I635_10290; succinate dehydrogenase cytochrome b subunit: I635_10275; succinate dehydrogenase membrane anchor subunit: I635_10280.

Other genes on the map
- I635_19080: respiratory NADH dehydrogenase II [K03885; EC 1.6.5.9]
- I635_03820: Ubiquinol-cytochrome C reductase iron-sulfur subunit [K00411; EC 7.1.1.8]
- I635_03825: ubiquinol-cytochrome c reductase, cytochrome B [K00412]
- I635_03830: cytochrome c1 [K00413]
- I635_19270: protoheme IX farnesyltransferase [K02257; EC 2.5.1.141]
- I635_19885: protoheme IX farnesyltransferase [K02257; EC 2.5.1.141]
- I635_19275: cytochrome o ubiquinol oxidase protein [K02300]
- I635_19910: cytochrome c oxidase subunit III [K02276; EC 7.1.1.9]
- I635_19920: cytochrome c oxidase subunit I [K02274; EC 7.1.1.9]
- I635_16730: cytochrome c oxidase subunit I [K15408; EC 7.1.1.9]
- I635_19925: cytochrome c oxidase, subunit II [K02275; EC 7.1.1.9]
- I635_16735: cytochrome c oxidase chain II protein [K02275; EC 7.1.1.9]
- I635_19915: cytochrome C oxidase assembly protein [K02258]
- I635_19890: cytochrome oxidase assembly [K02259; EC 1.17.99.9]
- I635_10865: cbb3-type cytochrome c oxidase subunit I [K00404; EC 7.1.1.9]
- I635_10870: cbb3-type cytochrome c oxidase subunit II [K00405]
- I635_10875: cytochrome c oxidase subunit CcoQ [K00407]
- I635_10880: cytochrome c oxidase, cbb3-type subunit III [K00406]
- I635_19280: cytochrome o ubiquinol oxidase subunit III [K02299]
- I635_19285: cytochrome-c oxidase [K02298; EC 7.1.1.3]
- I635_19290: ubiquinol oxidase subunit II [K02297; EC 7.1.1.3]
- I635_16605: quinol oxidase subunit I [K00425; EC 7.1.1.7]
- I635_00450: transmembrane cytochrome bd-ii oxidase (subunit i) oxidoreductase protein [K00425; EC 7.1.1.7]
- I635_18050: quinol oxidase subunit I [K00425; EC 7.1.1.7]
- I635_16755: quinol oxidase subunit I [K00425; EC 7.1.1.7]
- I635_16600: quinol oxidase subunit II [K00426; EC 7.1.1.7]
- I635_00445: cytochrome d ubiquinol oxidase, subunit II [K00426; EC 7.1.1.7]
- I635_18055: quinol oxidase subunit II [K00426; EC 7.1.1.7]
- I635_16760: quinol oxidase subunit II [K00426; EC 7.1.1.7]
- I635_20425: F0F1 ATP synthase subunit alpha [K02111; EC 7.1.2.2, 7.2.2.1]
- I635_20415: F0F1 ATP synthase subunit beta [K02112; EC 7.1.2.2, 7.2.2.1]
- I635_20420: F0F1 ATP synthase subunit gamma [K02115]
- I635_20430: ATP synthase F1 subunit delta [K02113]
- I635_20410: F0F1 ATP synthase subunit epsilon [K02114]
- I635_20445: F0F1 ATP synthase subunit A [K02108]
- I635_20435: F0F1 ATP synthase subunit B [K02109]
- I635_20440: F0F1 ATP synthase subunit C [K02110]
- I635_01045: inorganic pyrophosphatase [K01507; EC 3.6.1.1]
- I635_04080: polyphosphate kinase [K00937; EC 2.7.4.1]

Modules complete in this genome
- Cytochrome c oxidase, cbb3-type (M00156)
- Succinate dehydrogenase, prokaryotes (M00149)
- Cytochrome bc1 complex respiratory unit (M00151)
- Cytochrome c oxidase, prokaryotes (M00155)
- Cytochrome o ubiquinol oxidase (M00417)
- F-type ATPase, prokaryotes and chloroplasts (M00157)
